One subsystem of AGORA2 Streptococcus pneumoniae 2070035, a genome-scale metabolic model of Streptococcus pneumoniae 2070035, version 2.01: 7 reactions and 2 genes.

- Fe2+ + Protoporphyrin -> 2 proton + Protoheme in the cytosol. Ferrochelatase, Cytosol, encoded by AMCSP03_RS08605.
- L-Glutamate 1-semialdehyde <-> 5-Amino-4-oxopentanoate in the cytosol. glutamate-1-semialdehyde aminotransferase (EC 5.4.3.8), no gene assigned.
- 2 5-Amino-4-oxopentanoate -> 2 Water + proton + Porphobilinogen in the cytosol. Porphobilinogen Synthase (EC 4.2.1.24), no gene assigned.
- Water + 4 Porphobilinogen -> Hydroxymethylbilane + 4 Ammonium in the cytosol. Hydroxymethylbilane Synthase (EC 2.5.1.61, 4.3.1.8), no gene assigned.
- Hydroxymethylbilane -> Water + Uroporphyrinogen III in the cytosol. Uroporphyrinogen-Iii Synthase (EC 4.2.1.75), no gene assigned.
- 4 proton + Uroporphyrinogen III -> 4 Carbon dioxide + Coproporphyrinogen III in the cytosol. Uroporphyrinogen Decarboxylase (Uroporphyrinogen Iii) (EC 4.1.1.37), no gene assigned.
- Coproporphyrinogen III + 2 proton + O2 -> 2 Carbon dioxide + 2 Water + Protoporphyrinogen IX in the cytosol. Coproporphyrinogen Oxidase (O2 Required) (EC 1.3.3.3), encoded by AMCSP03_RS07430.

Subsystem: Heme synthesis